Path2Models BMID000000140945: Polycyclic aromatic hydrocarbon degradation
Organism: Streptococcus pyogenes M1 GAS
3 reactions and 1 gene.
The model assigns no subsystems; reactions are grouped by the KEGG pathway of their KEGG reaction, so a group may be only a fragment of its pathway. Arrows are two-way because the pipeline did not curate directions.

1. R05657 (MNXR59905_i), EC 2.1.1.-
   1-phenanthrol + CH3-R <-> L-argininium(1+) + 1-methoxyphenanthrene  (intracellular)
   Genes: SPy_1606
   KEGG R05657

2. R09180 (MNXR61052_i), EC 2.1.1.-
   CH3-R + 1-Hydroxy-6-methoxypyrene <-> 1,6-Dimethoxypyrene + L-argininium(1+)  (intracellular)
   Genes: SPy_1606
   KEGG R09180

3. R09177 (MNXR18659_i), EC 2.1.1.-
   H(+) + S-adenosyl-L-homocysteine + 1-Methoxypyrene <-> S-adenosyl-L-methionine + 1-Hydroxypyrene  (intracellular)
   Genes: SPy_1606
   KEGG R09177